Path2Models BMID000000141664: Porphyrin and chlorophyll metabolism
Organism: Ruminococcus albus (strain ATCC 27210 / DSM 20455 / JCM 14654 / NCDO 2250 / 7)
6 reactions and 4 genes.
The model assigns no subsystems; reactions are grouped by the KEGG pathway of their KEGG reaction, so a group may be only a fragment of its pathway. Arrows are two-way because the pipeline did not curate directions.

1. L-glutamate:tRNA(Glu) ligase (AMP-forming) (MNXR48752_i), EC 6.1.1.17, 6.1.1.24
   ATP + L-glutamate + tRNA(Glu) <-> diphosphate(3-) + AMP + L-glutamyl-tRNA(Glu)  (intracellular)
   Genes: Rumal_3683

2. adenosylcobyric acid:(R)-1-aminopropan-2-ol ligase (ADP-forming) (MNXR468_i), EC 6.3.1.10
   H(+) + adenosylcobinamide + ADP + phosphate <-> (2R)-2-hydroxypropylammonium + ATP + adenosylcobyrate  (intracellular)
   Genes: Rumal_3200

3. adenosylcobyric acid:(R)-1-aminopropan-2-yl phosphate ligase (MNXR469_i), EC 6.3.1.10
   H(+) + ADP + adenosylcobinamide phosphate(1-) + phosphate <-> (R)-1-ammoniopropan-2-yl phosphate(1-) + ATP + adenosylcobyrate  (intracellular)
   Genes: Rumal_3200

4. adenosylcobinamide amidohydrolase (MNXR494_i), EC 3.5.1.90
   H2O + adenosylcobinamide <-> (2R)-2-hydroxypropylammonium + adenosylcobyrate  (intracellular)
   Genes: Rumal_3200

5. coproporphyrinogen-III:S-adenosyl-L-methionine oxidoreductase(decarboxylating) (MNXR1273_i), EC 1.3.99.22
   2 CO(2) + 2 5'-deoxyadenosine + protoporphyrinogen(2-) + 2 L-methionine zwitterion <-> 2 S-adenosyl-L-methionine + coproporphyrinogen III(4-)  (intracellular)
   Genes: Rumal_1670 or Rumal_3984

6. Coproporphyrinogen:oxygen oxidoreductase(decarboxylating) (MNXR1272_i), EC 1.3.3.3
   2 H(+) + dioxygen + coproporphyrinogen III(4-) <-> 2 CO(2) + 2 H2O + protoporphyrinogen(2-)  (intracellular)
   Genes: Rumal_1670 or Rumal_3984

Genes: Rumal_1670, Rumal_3984, Rumal_3683, Rumal_3200